One subsystem of AGORA2 Yersinia enterocolitica subsp enterocolitica WA 314, a genome-scale metabolic model of Yersinia enterocolitica subsp enterocolitica WA 314, version 2.01: 4 reactions and 7 genes.

1. Cystathionine Gamma-Lyase, EC 4.4.1.1
   H2O + selenomethionine ⇌ 2-Oxobutanoate + Methaneselenol + Ammonium  (cytosol)
   Genes: 1194086.3.2076.peg
   KEGG R04770

2. Se-Adenosylselenohomocysteine Hydrolase, EC 3.3.1.1
   H2O + Se-Adenosylselenohomocysteine → Adenosine + Selenohomocysteine  (cytosol)
   Genes: WP_005175017.1 or WP_005173900.1 or YWA314_RS06390
   MetaNetX MNXR4794

3. Selanocystathionine Beta-Synthase, EC 4.2.1.22
   Selenohomocysteine + L-serine → H2O + Selenocystathionine  (cytosol)
   Genes: YWA314_RS10420
   MetaNetX MNXR4803

4. Selenophosphate Synthase, EC 2.7.9.3
   ATP + H2O + Selenide → AMP + phosphate + Selenophosphate  (cytosol)
   Genes: YWA314_RS14145 or WP_005174725.1
   MetaNetX MNXR84186

Subsystem: Selenoamino acid metabolism